di-trans,poly-cis-undecaprenyl phosphate biosynthesis in an organism or community that the file does not name
Subsystem of MAGs_co_12129 (ParkinsonLab/ChickenGIT_modeling), a genome-scale metabolic model of an organism or community that the file does not name. It holds 8 reactions and 1 gene.

1. (2E,6E)-farnesyl-diphosphate:isopentenyl-diphosphate cistransferase (adding 8 isopentenyl units) (rxn04308_c0), EC 2.5.1.31
   7 Isopentenyldiphosphate + trans,trans,cis-Geranylgeranyl diphosphate -> 7 H+ + 7 PPi + Bactoprenyl diphosphate  (cytosol)
   Genes: MAGs_co_12129_fna7_42323_41661

2. trans,trans,cis-geranylgeranyl-diphosphate:isopentenyl-diphosphate (rxn33834_c0), EC 2.5.1.31
   H+ + Isopentenyldiphosphate + trans,trans,cis-Geranylgeranyl diphosphate -> PPi + ditrans,dicis-Pentaprenyl diphosphate  (cytosol)
   Genes: MAGs_co_12129_fna7_42323_41661

3. ditrans,dicis-pentaprenyl-diphosphate:isopentenyl-diphosphate (rxn33576_c0), EC 2.5.1.31
   Isopentenyldiphosphate + ditrans,dicis-Pentaprenyl diphosphate -> H+ + PPi + ditrans,tricis-Hexaprenyl diphosphate  (cytosol)
   Genes: MAGs_co_12129_fna7_42323_41661

4. ditrans,tricis-hexaprenyl-diphosphate:isopentenyl-diphosphate (rxn33320_c0), EC 2.5.1.31
   Isopentenyldiphosphate + ditrans,tricis-Hexaprenyl diphosphate -> H+ + PPi + ditrans,tetracis-Heptaprenyl diphosphate  (cytosol)
   Genes: MAGs_co_12129_fna7_42323_41661

5. ditrans,tetracis-heptaprenyl-diphosphate:isopentenyl-diphosphate (rxn33047_c0), EC 2.5.1.31
   Isopentenyldiphosphate + ditrans,tetracis-Heptaprenyl diphosphate -> H+ + PPi + ditrans,pentacis-Octaprenyl diphosphate  (cytosol)
   Genes: MAGs_co_12129_fna7_42323_41661

6. ditrans,pentacis-octaprenyl-diphosphate:isopentenyl-diphosphate (rxn32808_c0), EC 2.5.1.31
   Isopentenyldiphosphate + ditrans,pentacis-Octaprenyl diphosphate -> H+ + PPi + ditrans,hexacis-Nonaprenyl diphosphate  (cytosol)
   Genes: MAGs_co_12129_fna7_42323_41661

7. ditrans,hexacis-nonaprenyl-diphosphate:isopentenyl-diphosphate (rxn32623_c0), EC 2.5.1.31
   Isopentenyldiphosphate + ditrans,hexacis-Nonaprenyl diphosphate -> 3 H+ + PPi + all trans Decaprenyl diphosphate  (cytosol)
   Genes: MAGs_co_12129_fna7_42323_41661

8. Di-trans-poly-cis-decaprenylcistransferase (rxn33674_c0), EC 2.5.1.31
   Isopentenyldiphosphate + all trans Decaprenyl diphosphate -> H+ + PPi + Bactoprenyl diphosphate  (cytosol)
   Genes: MAGs_co_12129_fna7_42323_41661